A KEGG organism pathway
Organism: Acinetobacter baumannii AC29 (Prokaryotes > Bacteria > other Gammaproteobacteria > Acinetobacter)
Genes are placed on KEGG's reference pathway by orthology. The organism may not use every step.

[Reactions]
- D-Glucose 1-phosphate <=> D-Glucose 6-phosphate (R08639, EC 5.4.2.2). Catalysed by phosphomannomutase / phosphoglucomutase: BL01_11755.
- 1D-myo-Inositol 3-phosphate => myo-Inositol. 1D-myo-Inositol 3-phosphate + H2O <=> myo-Inositol + Orthophosphate (R01187, EC 3.1.3.25). Catalysed by myo-inositol-1(or 4)-monophosphatase: BL01_03900.

This pathway is Streptomycin biosynthesis - Acinetobacter baumannii AC29.
KEGG pathway abw00521
Class: Metabolism > Biosynthesis of other secondary metabolites
